iPSC_DA (opencobra/cobratoolbox): Vitamin A metabolism
Organism: Homo sapiens
3 reactions and 10 genes.

- Nicotinamide Adenine Dinucleotide Phosphate + Retinol => Proton + Nicotinamide Adenine Dinucleotide Phosphate - Reduced + Retinal in the endoplasmic reticulum. NADP-Retinol Dehydrogenase, encoded by RDH11 or DHRS9 or RDH8 or RDH10 or RDH12 or DHRS3.
- Water + Nicotinamide Adenine Dinucleotide + Retinal => 2 Proton + Nicotinamide Adenine Dinucleotide - Reduced + All-Trans-Retinoate in the endoplasmic reticulum. Retinal:NAD+ Oxidoreductase, encoded by ALDH1A2 or ALDH1A1.
- All-Trans-Retinoate + Uridine-5?-Diphosphate-Glucuronate => Uridine Diphosphate + Retinoyl Glucuronide in the endoplasmic reticulum. UDP-Glucuronosyltransferase 1-10 Precursor, Microsomal (EC 2.4.1.17), encoded by (UGT1A10) or (UGT1A8).

Genes: UGT1A10, UGT1A8, RDH11, DHRS9, RDH8, RDH10, RDH12, DHRS3, ALDH1A2, ALDH1A1